KBase model GCF_000007785.1: Nicotinate and nicotinamide metabolism
Organism: Enterococcus faecalis V583
11 reactions and 8 genes.
The model file names no subsystems; reactions are grouped by the subsystem or pathway that their identifiers have in BiGG, VMH, KEGG or MetaCyc, so a group may be only a fragment of its pathway.

reaction | equation | compartment | EC | gene rule | PMID
rxn01670_c0: Nicotinamide ribonucleotide phosphohydrolase | H2O + Nicotinamide ribonucleotide -> Phosphate + N-Ribosylnicotinamide | cytosol | 3.1.3.5 | EF0062 | -
rxn01646_c0: N-Ribosylnicotinamide:orthophosphate ribosyltransferase | Phosphate + N-Ribosylnicotinamide <-> H+ + Nicotinamide + Ribose 1-phosphate | cytosol | 2.4.2.1 | (EF0186 and EF0187) or EF0186 | -
rxn00938_c0: Nicotinamide amidohydrolase | H2O + Nicotinamide -> NH3 + Niacin | cytosol | 3.5.1.19, 3.5.1.4 | EF3192 | -
rxn01647_c0: Nicotinate D-ribonucleoside:orthophosphate ribosyltransferase | Phosphate + Nicotinate D-ribonucleoside <-> H+ + Niacin + Ribose 1-phosphate | cytosol | 2.4.2.1 | EF0186 and EF0187 | -
rxn01265_c0: Nicotinate D-ribonucleotide:diphosphate phosphoribosyltransferase | PPi + Nicotinate ribonucleotide <-> PRPP + Niacin | cytosol | 2.4.2.11 | EF2626 | -
rxn02402_c0: Nicotinate-nucleotide:pyrophosphate phosphoribosyltransferase (carboxylating) | H+ + PRPP + Quinolinate -> CO2 + PPi + Nicotinate ribonucleotide | cytosol | 2.4.2.19 | - | -
rxn02400_c0: Nicotinate D-ribonucleotide phosphohydrolase | H2O + Nicotinate ribonucleotide -> Phosphate + Nicotinate D-ribonucleoside | cytosol | 3.1.3.5 | EF0062 | -
rxn02155_c0: ATP:nicotinamide-nucleotide adenylyltransferase | ATP + Nicotinate ribonucleotide <-> PPi + Deamido-NAD | cytosol | 2.7.7.1, 2.7.7.18 | EF2871 | -
rxn00138_c0: deamido-NAD+:ammonia ligase (AMP-forming) | ATP + NH3 + Deamido-NAD -> NAD + PPi + AMP + 2 H+ | cytosol | 6.3.1.5, 6.3.5.1 | EF2625 | -
rxn00077_c0: ATP:NAD+ 2'-phosphotransferase | ATP + NAD <-> NADP + ADP + H+ | cytosol | 2.7.1.23 | EF2670 | -
rxn02988_c0: glycerone phosphate:iminosuccinate alkyltransferase (cyclizing) | Glycerone-phosphate + Iminoaspartate -> 2 H2O + Phosphate + Quinolinate | cytosol | 2.5.1.72 | - | -